Carotenoid biosynthesis in Nitrosomonas eutropha (strain C91)
Subsystem of Path2Models BMID000000140974, a genome-scale metabolic model of Nitrosomonas eutropha (strain C91). It holds 4 reactions and 2 genes.
The model assigns no subsystems; reactions are grouped by the KEGG pathway of their KEGG reaction, so a group may be only a fragment of its pathway. Arrows are two-way because the pipeline did not curate directions.

1. farnesyl-diphosphate:farnesyl-diphosphate farnesyltransferase (MNXR59177_i), EC 2.5.1.-, 2.5.1.103, 2.5.1.21, 2.5.1.96
   2 Farnesyl diphosphate <-> diphosphate(3-) + presqualene diphosphate  (intracellular)
   Genes: Neut_0403 or MetaCyc_GHT6_415_MONOMER

2. prephytoene diphosphate:geranylgeranyl-diphosphate geranylgeranyltransferase (MNXR8603_i), EC 2.5.1.32, 2.5.1.99
   diphosphate(3-) + all-trans-phytoene <-> (1R,2R,3R)-prephytoene diphosphate  (intracellular)
   Genes: MetaCyc_GHT6_415_MONOMER

3. Geranylgeranyl-diphosphate:geranylgeranyl-diphosphate geranylgeranyltransferase (MNXR57020_i), EC 2.5.1.32, 2.5.1.99
   2 Geranylgeranyl diphosphate <-> diphosphate(3-) + (1R,2R,3R)-prephytoene diphosphate  (intracellular)

4. prephytoene diphosphate:geranylgeranyl-diphosphate geranylgeranyltransferase (MNXR15602_i), EC 2.5.1.32
   diphosphate(3-) + 15-cis-phytoene <-> (1R,2R,3R)-prephytoene diphosphate  (intracellular)

Genes: Neut_0403, MetaCyc_GHT6_415_MONOMER